One subsystem of 909952.3 (emmamglass/PATHGENN), a genome-scale metabolic model of Cutibacterium acnes 266: 16 reactions and 23 genes.
The model file names no subsystems; reactions are grouped by the subsystem or pathway that their identifiers have in BiGG, VMH, KEGG or MetaCyc, so a group may be only a fragment of its pathway.
Identifiers like pak:HMPREF0675_3693 are KEGG genes, often of other species, which seem to stand in for this genome's matching genes.

- NADPH + NAD ⇌ NADP + NADH in the cytosol. Nad(P)(+) Transhydrogenase (B-Specific) (EC 1.6.1.1, 1.6.1.2, 1.6.1.3), encoded by pak:HMPREF0675_3693 or paw:PAZ_c06630.
- ATP + NAD ⇌ NADP + ADP + H+ in the cytosol. Rxnbwi-19.X (EC 2.7.1.23), encoded by pak:HMPREF0675_4444 or actn:L083_6440.
- H2O + NAD → Nicotinamide ribonucleotide + AMP + 2 H+ in the cytosol. NAD diphosphatase (EC 3.6.1.22, 3.6.1.9), encoded by mpa:MAP_3299c or paw:PAZ_c13790 or kbs:EPA93_18775.
- H2O + Nicotinamide ribonucleotide ⇌ N-Ribosylnicotinamide + Phosphate in the cytosol. Nicotinamide ribonucleotide phosphohydrolase (EC 3.1.3.5), encoded by bana:BARAN1_0251 or orm:HTY61_18995 or bln:Blon_2163 or pac:PPA2097 or paw:PAZ_c21690 or cub:BJK06_09570.
- Phosphate + N-Ribosylnicotinamide ⇌ H+ + Nicotinamide + Ribose 1-phosphate in the cytosol. N-Ribosylnicotinamide:orthophosphate ribosyltransferase (EC 2.4.2.1), encoded by pak:HMPREF0675_4775.
- Nicotinamide + H2O ⇌ Niacin + NH3 in the cytosol. Nicotinamidase (EC 3.5.1.19, 3.5.1.4), encoded by aul:DCC27_001740 or pak:HMPREF0675_4053.
- Nicotinate D-ribonucleoside + Phosphate ⇌ H+ + Niacin + Ribose 1-phosphate in the cytosol. Nicotinate D-ribonucleoside:orthophosphate ribosyltransferase (EC 2.4.2.1), encoded by pak:HMPREF0675_4775.
- PPi + Nicotinate ribonucleotide ⇌ PRPP + Niacin in the cytosol. Nicotinate Phosphoribosyltransferase (EC 2.4.2.11), encoded by pak:HMPREF0675_4731.
- H2O + N-Ribosylnicotinamide → H+ + Nicotinamide + beta-D-Ribofuranose in the cytosol. N-ribosylnicotinamide ribohydrolase (EC 3.2.2.-, 3.2.2.1), encoded by pak:HMPREF0675_5127.
- H2O + Nicotinamide ribonucleotide ⇌ NH3 + Nicotinate ribonucleotide in the cytosol. Nicotinamide-D-ribonucleotide amidohydrolase (EC 3.5.1.42), encoded by pac:PPA1008.
- Deamido-NAD + H2O ⇌ Nicotinate ribonucleotide + AMP + 2 H+ in the cytosol. Deamino-NAD+ nucleotidohydrolase (EC 3.6.1.22, 3.6.1.9), encoded by mpa:MAP_3299c or paw:PAZ_c13790 or kbs:EPA93_18775.
- H2O + Nicotinate ribonucleotide → Nicotinate D-ribonucleoside + Phosphate in the cytosol. Nicotinate D-ribonucleotide phosphohydrolase (EC 3.1.3.5), encoded by bana:BARAN1_0251 or orm:HTY61_18995 or bln:Blon_2163 or pac:PPA2097 or paw:PAZ_c21690 or cub:BJK06_09570.
- ATP + Nicotinate ribonucleotide → PPi + Deamido-NAD in the cytosol. Atp:Nicotinamide-Nucleotide Adenylyltransferase, Nucleus (EC 2.7.7.1, 2.7.7.18), encoded by mul:MUL_3692 or pak:HMPREF0675_3901.
- H2O + ATP + L-Glutamine + Deamido-NAD → NAD + PPi + AMP + L-Glutamate + 2 H+ in the cytosol. Nad(+) Synthase (Glutamine-Hydrolysing) (EC 6.3.5.1), encoded by paw:PAZ_c23590.
- ATP + Nicotinamide ribonucleotide ⇌ NAD + PPi in the cytosol. Atp:Nicotinamide-Nucleotide Adenylyltransferase, Nucleus (EC 2.7.7.1, 2.7.7.18), encoded by mul:MUL_3692 or pak:HMPREF0675_3901.
- Iminoaspartate + Glycerone-phosphate → Quinolinate + 2 H2O + Phosphate + H+ in the cytosol. Quinolinate Synthase (EC 2.5.1.72), encoded by saga:M5M_19155.

Genes: pak:HMPREF0675_3693, paw:PAZ_c06630, aul:DCC27_001740, pak:HMPREF0675_4053, pak:HMPREF0675_4444, actn:L083_6440, mpa:MAP_3299c, paw:PAZ_c13790, kbs:EPA93_18775, bana:BARAN1_0251, orm:HTY61_18995, bln:Blon_2163, pac:PPA2097, paw:PAZ_c21690, cub:BJK06_09570, pak:HMPREF0675_4775, saga:M5M_19155, pac:PPA1008, mul:MUL_3692, pak:HMPREF0675_3901, paw:PAZ_c23590, pak:HMPREF0675_5127, pak:HMPREF0675_4731

Subsystem: Nicotinate and nicotinamide metabolism